dhurrin biosynthesis in an organism or community that the file does not name
Subsystem of Prokaryote_Universal (emmamglass/reconstructor), a genome-scale metabolic model of an organism or community that the file does not name. It holds 5 reactions.
The model file names no subsystems; reactions are grouped by the subsystem or pathway that their identifiers have in BiGG, VMH, KEGG or MetaCyc, so a group may be only a fragment of its pathway.

1. 4-hydroxyphenylacetonitrile,NADPH:oxygen oxidoreductase (rxn01954_c), EC 1.14.13.42
   NADPH + O2 + H+ + 4-Hydroxybenzyl cyanide => H2O + NADP + 4-Hydroxymandelonitrile  (cytosol)

2. 4-hydroxyphenylacetonitrile hydroxylase (rxn17081_c)
   NADPH + O2 + H+ + 4-Hydroxybenzyl cyanide => H2O + NADP + (S)-4-Hydroxymandelonitrile  (cytosol)

3. Uridine Diphosphoglucose:Aldehyde Cyanohydrin Beta-Glucosyltransferase (rxn24291_c), EC 2.4.1.85
   (S)-4-Hydroxymandelonitrile + UDP-GLUCOSE <=> UDP + Dhurrin  (cytosol)

4. Uridine Diphosphoglucose:Aldehyde Cyanohydrin Beta-Glucosyltransferase (rxn37789_c), EC 2.4.1.85
   (S)-4-Hydroxymandelonitrile + UDP-GLUCOSE <=> UDP + Dhurrin  (cytosol)

5. 4-Hydroxyphenylacetonitrile Hydroxylase (rxn43817_c)
   O2 + 4-Hydroxybenzyl cyanide + Red-NADPH-Hemoprotein-Reductases <=> H2O + H+ + (S)-4-Hydroxymandelonitrile + Flavin  (cytosol)